PHAs Metabolism in an organism or community that the file does not name
Subsystem of SRR9222354.asm1 (Gibbons-Lab/2021_microbiome_course_data), a genome-scale metabolic model of an organism or community that the file does not name. It holds 22 reactions and 1 gene.
The model file names no subsystems; reactions are grouped by the subsystem or pathway that their identifiers have in BiGG, VMH, KEGG or MetaCyc, so a group may be only a fragment of its pathway.

- (R)-3-Hydroxyoctanoyl-[acyl-carrier protein] + Coenzyme A <-> Acyl carrier protein + (R)-Hydroxyoctanoyl-CoA in the cytosol. 3 Hydroxyacyl ACPCoA Transacylase, no gene assigned.
- (R)-Hydroxyoctanoyl-CoA <-> H2O + Trans-Oct-2-enoyl-CoA in the cytosol. 3 hydroxyacyl Coa dehydratase   3R  3 hydroxyoctanoyl CoA, no gene assigned.
- 3-Oxooctanoyl-CoA + H+ + Nicotinamide adenine dinucleotide phosphate - reduced <-> (R)-Hydroxyoctanoyl-CoA + Nicotinamide adenine dinucleotide phosphate in the cytosol. 3R  3 Hydroxyacyl CoANADP oxidoreductase (EC 1.1.1.36), encoded by k79_100_44.
- 3-Oxodecanoyl-CoA + H+ + Nicotinamide adenine dinucleotide phosphate - reduced <-> (R)-Hydroxydecanoyl-CoA + Nicotinamide adenine dinucleotide phosphate in the cytosol. 3R  3 Hydroxyacyl CoANADP oxidoreductase (EC 1.1.1.36), encoded by k79_100_44.
- 3-Oxododecanoyl-CoA + H+ + Nicotinamide adenine dinucleotide phosphate - reduced <-> (R)-3-Hydroxydodecanoyl-CoA + Nicotinamide adenine dinucleotide phosphate in the cytosol. R  Hydroxyacyl CoANADP oxidoreductase, encoded by k79_100_44.
- 3 oxo 5Z dodedecenyl CoA + H+ + Nicotinamide adenine dinucleotide phosphate - reduced <-> (R)-Hydroxydodecanoyl-5-en-CoA + Nicotinamide adenine dinucleotide phosphate in the cytosol. R  Hydroxyacyl CoANADP oxidoreductase, encoded by k79_100_44.
- 3 oxo 6Z dodedecenyl CoA + H+ + Nicotinamide adenine dinucleotide phosphate - reduced <-> 3 hydroxy 6Z dodedecenyl CoA + Nicotinamide adenine dinucleotide phosphate in the cytosol. R  Hydroxyacyl CoANADP oxidoreductase, encoded by k79_100_44.
- 3-Oxotetradecanoyl-CoA + H+ + Nicotinamide adenine dinucleotide phosphate - reduced <-> (R)-3-hydroxytetradecanoyl-coa + Nicotinamide adenine dinucleotide phosphate in the cytosol. 3R  3 Hydroxyacyl CoANADP oxidoreductase (EC 1.1.1.36), encoded by k79_100_44.
- 3 oxo 5Z tetradecenyl CoA + H+ + Nicotinamide adenine dinucleotide phosphate - reduced <-> 3 hydroxy 5Z tetradecenyl CoA + Nicotinamide adenine dinucleotide phosphate in the cytosol. R  Hydroxyacyl CoANADP oxidoreductase, encoded by k79_100_44.
- 3 oxo 7Z tetradecenyl CoA + H+ + Nicotinamide adenine dinucleotide phosphate - reduced <-> (R)-3-hydroxy-cis-myristol-7-eoyl-CoA + Nicotinamide adenine dinucleotide phosphate in the cytosol. R  Hydroxyacyl CoANADP oxidoreductase, encoded by k79_100_44.
- 3 oxo 5Z 8Z tetradec dienyl CoA + H+ + Nicotinamide adenine dinucleotide phosphate - reduced <-> 3 hydroxy 5Z 8Z tetradecedienyl CoA + Nicotinamide adenine dinucleotide phosphate in the cytosol. R  Hydroxyacyl CoANADP oxidoreductase, encoded by k79_100_44.
- 3-Oxohexanoyl-CoA + H+ + Nicotinamide adenine dinucleotide phosphate - reduced <-> (R)-Hydroxyhexanoyl-CoA + Nicotinamide adenine dinucleotide phosphate in the cytosol. 3R  3 Hydroxyacyl CoANADP oxidoreductase (EC 1.1.1.36), encoded by k79_100_44.
- 3 oxoheptanoyl CoA + H+ + Nicotinamide adenine dinucleotide phosphate - reduced <-> 3 Hydroxyheptanoyl CoA + Nicotinamide adenine dinucleotide phosphate in the cytosol. 3R  3 Hydroxyacyl CoANADP oxidoreductase, encoded by k79_100_44.
- 3 Oxononanoyl CoA + H+ + Nicotinamide adenine dinucleotide phosphate - reduced <-> 3 Hydroxynonanoyl CoA + Nicotinamide adenine dinucleotide phosphate in the cytosol. 3R  3 Hydroxyacyl CoANADP oxidoreductase, encoded by k79_100_44.
- 3 Oxophenyldecanoyl CoA + H+ + Nicotinamide adenine dinucleotide phosphate - reduced <-> 3 Hydroxyphenyldecanoyl CoA + Nicotinamide adenine dinucleotide phosphate in the cytosol. R  Hydroxyacyl CoANADP oxidoreductase, encoded by k79_100_44.
- 3 Oxophenylbutanoyl CoA + H+ + Nicotinamide adenine dinucleotide phosphate - reduced <-> 3 Hydroxyphenylbutanoyl CoA + Nicotinamide adenine dinucleotide phosphate in the cytosol. R  Hydroxyacyl CoANADP oxidoreductase, encoded by k79_100_44.
- 3 Oxophenylpentanoyl CoA + H+ + Nicotinamide adenine dinucleotide phosphate - reduced <-> 3 Hydroxyphenylpentanoyl CoA + Nicotinamide adenine dinucleotide phosphate in the cytosol. R  Hydroxyacyl CoANADP oxidoreductase, encoded by k79_100_44.
- 3 Oxophenylhexanoyl CoA + H+ + Nicotinamide adenine dinucleotide phosphate - reduced <-> 3 Hydroxyphenylhexanoyl CoA + Nicotinamide adenine dinucleotide phosphate in the cytosol. R  Hydroxyacyl CoANADP oxidoreductase, encoded by k79_100_44.
- 3 Oxophenylheptanoyl CoA + H+ + Nicotinamide adenine dinucleotide phosphate - reduced <-> 3 Hydroxyphenylheptanoyl CoA + Nicotinamide adenine dinucleotide phosphate in the cytosol. R  Hydroxyacyl CoANADP oxidoreductase, encoded by k79_100_44.
- 3 Oxophenyloctanoyl CoA + H+ + Nicotinamide adenine dinucleotide phosphate - reduced <-> 3 Hydroxyphenyloctanoyl CoA + Nicotinamide adenine dinucleotide phosphate in the cytosol. R  Hydroxyacyl CoANADP oxidoreductase, encoded by k79_100_44.
- 3 Oxophenylnonanoyl CoA + H+ + Nicotinamide adenine dinucleotide phosphate - reduced <-> 3 Hydroxyphenylnonanoyl CoA + Nicotinamide adenine dinucleotide phosphate in the cytosol. R  Hydroxyacyl CoANADP oxidoreductase, encoded by k79_100_44.
- 3 Oxo 6 acetylthiohexanoyl CoA + H+ + Nicotinamide adenine dinucleotide phosphate - reduced <-> 3 Hydroxy 6 acetylthiohexanoyl CoA + Nicotinamide adenine dinucleotide phosphate in the cytosol. R  Hydroxyacyl CoANADP oxidoreductase, encoded by k79_100_44.